One subsystem of ZS_bin_24_pep (JianfengLiu1/Biohydrogen_GEMs_iMeta), a genome-scale metabolic model of an organism or community that the file does not name: 41 reactions and 21 genes.
The model file names no subsystems; reactions are grouped by the subsystem or pathway that their identifiers have in BiGG, VMH, KEGG or MetaCyc, so a group may be only a fragment of its pathway.

- D-Erythrose 4-phosphate + H2O + NAD+ ⇌ 4-Phospho-D-erythronate + 2 H+ + NADH in the cytosol. Erythrose 4-phosphate dehydrogenase (EC 1.2.1.72), encoded by ZS_bin_24_GM000586.
- 4-Phospho-D-erythronate + NAD+ ⇌ H+ + NADH + 2-Oxo-3-hydroxy-4-phosphobutanoate in the cytosol. Erythronate 4-phosphate (4per) dehydrogenase (EC 1.1.1.290), no gene assigned.
- L-Glutamate + 2-Oxo-3-hydroxy-4-phosphobutanoate ⇌ 2-Oxoglutarate + O-Phospho-4-hydroxy-L-threonine in the cytosol. O-Phospho-4-hydroxy-L-threonine:2-oxoglutarate aminotransferase (EC 2.6.1.52), encoded by ZS_bin_24_GM000031.
- H2O + O-Phospho-4-hydroxy-L-threonine → 4-Hydroxy-L-threonine + Phosphate in the cytosol. 4-Hydroxy-L-threonine synthase (EC 4.2.3.1), encoded by ZS_bin_24_GM000623.
- ATP + GDP → AMP + H+ + Guanosine 3',5'-bis(diphosphate) in the cytosol. GDP diphosphokinase (EC 2.7.6.5), encoded by ZS_bin_24_GM000198.
- H2O + Guanosine 3',5'-bis(diphosphate) → GDP + Diphosphate in the cytosol. Guanosine-3',5'-bis(diphosphate) 3'-diphosphatase (EC 3.1.7.2), encoded by ZS_bin_24_GM000198.
- Oxidized glutathione + H+ + NADPH ⇌ 2 Reduced glutathione + NADP+ in the cytosol. Glutathione oxidoreductase (EC 1.8.1.7), encoded by ZS_bin_24_GM000880.
- ATP + GTP → AMP + Guanosine 3'-diphosphate 5'-triphosphate + H+ in the cytosol. GTP diphosphokinase (EC 2.7.6.5), encoded by ZS_bin_24_GM000198.
- Guanosine 3'-diphosphate 5'-triphosphate + H2O → GTP + Diphosphate in the cytosol. Guanosine 3'-diphosphate 5'-triphosphate 3'-diphosphatase (EC 3.1.7.2), no gene assigned.
- Isopentenyl diphosphate ⇌ Dimethylallyl diphosphate in the cytosol. Isopentenyl-diphosphate D-isomerase (EC 5.3.3.2), no gene assigned.
- Dimethylallyl diphosphate + Isopentenyl diphosphate → Geranyl diphosphate + Diphosphate in the cytosol. Dimethylallyltranstransferase (EC 2.5.1.1), no gene assigned.
- Geranyl diphosphate + Isopentenyl diphosphate → Farnesyl diphosphate + Diphosphate in the cytosol. Geranyltranstransferase (EC 2.5.1.10), no gene assigned.
- Farnesyl diphosphate + 8 Isopentenyl diphosphate + H+ → 8 Diphosphate + Undecaprenyl diphosphate in the cytosol. Undecaprenyl diphosphate synthase (EC 2.5.1.31), encoded by ZS_bin_24_GM000575.
- Lipoyl-AMP → AMP + Lipoate (protein bound) in the cytosol. Lipoyl-adenylate protein ligase, encoded by ZS_bin_24_GM000105.
- ATP + L-Threonine → ADP + H+ + L-Threonine O-3-phosphate in the cytosol. L threonine kinase (EC 2.7.1.177), encoded by ZS_bin_24_GM000934.
- 3-Methyl-2-oxobutanoate + H2O + 5,10-Methylenetetrahydrofolate → 2-Dehydropantoate + 5,6,7,8-Tetrahydrofolate in the cytosol. 3-methyl-2-oxobutanoate hydroxymethyltransferase (EC 2.1.2.11), encoded by ZS_bin_24_GM000313.
- H2O + NADP+ → NAD+ + Phosphate in the cytosol. NADP phosphatase (EC 3.1.3.-, 3.1.3.1, 3.1.3.2), no gene assigned.
- ATP + H+ + NMN → NAD+ + Diphosphate in the cytosol. Nicotinamide-nucleotide adenylyltransferase (EC 2.7.7.1, 2.7.7.18), encoded by ZS_bin_24_GM000822.
- O-Succinylbenzoyl-CoA → CoA + 1,4-Dihydroxy-2-naphthoate in the cytosol. Naphthoate synthase (EC 4.1.3.36), encoded by ZS_bin_24_GM000057.
- 1,4-Dihydroxy-2-naphthoate + H+ + All-trans-Octaprenyl diphosphate → 2-Demethylmenaquinol 8 + CO2 + Diphosphate in the cytosol. 1,4-dihydroxy-2-naphthoate octaprenyltransferase (EC 2.5.1.74), no gene assigned.
- 2-Demethylmenaquinol 8 + S-Adenosyl-L-methionine → S-Adenosyl-L-homocysteine + H+ + Menaquinol 8 in the cytosol. S-adenosylmethione:2-demthylmenaquinole methyltransferase (menaquinone 8) (EC 2.1.1.163), no gene assigned.
- Dihydroxyacetone phosphate + L-Glutamine + D-Ribulose 5-phosphate → L-Glutamate + 3 H2O + H+ + Phosphate + Pyridoxal 5'-phosphate in the cytosol. PDBL_3, no gene assigned.
- Glyceraldehyde 3-phosphate + L-Glutamine + D-Ribulose 5-phosphate ⇌ L-Glutamate + 3 H2O + H+ + Phosphate + Pyridoxal 5'-phosphate in the cytosol. Pyridoxal 5-phosphate synthase (EC 4.3.3.6), no gene assigned.
- D-Alanine + Pyridoxal 5'-phosphate → Pyridoxamine 5'-phosphate + Pyruvate in the cytosol. D-alanine transaminase, encoded by ZS_bin_24_GM001021.
- H2O + O2 + Pyridoxamine 5'-phosphate → Hydrogen peroxide + Ammonium + Pyridoxal 5'-phosphate in the cytosol. Pyridoxamine 5'-phosphate oxidase (EC 1.4.3.5), no gene assigned.
- L-Alanine + Pyridoxal 5'-phosphate → Pyridoxamine 5'-phosphate + Pyruvate in the cytosol. Alanine transaminase, encoded by ZS_bin_24_GM001021.
- Glyceraldehyde 3-phosphate + H+ + Pyruvate → CO2 + 1-deoxy-D-xylulose 5-phosphate in the cytosol. 1-deoxy-D-xylulose 5-phosphate synthase (EC 2.2.1.7), encoded by ZS_bin_24_GM000066.
- 1-deoxy-D-xylulose 5-phosphate + H+ + NADPH → 2-C-methyl-D-erythritol 4-phosphate + NADP+ in the cytosol. 1-deoxy-D-xylulose reductoisomerase (EC 1.1.1.267), encoded by ZS_bin_24_GM000573.
- 2-C-methyl-D-erythritol 4-phosphate + CTP + H+ → 4-(cytidine 5'-diphospho)-2-C-methyl-D-erythritol + Diphosphate in the cytosol. 2-C-methyl-D-erythritol 4-phosphate cytidylyltransferase (EC 2.7.7.60), encoded by ZS_bin_24_GM000392.
- 4-(cytidine 5'-diphospho)-2-C-methyl-D-erythritol + ATP → 2-phospho-4-(cytidine 5'-diphospho)-2-C-methyl-D-erythritol + ADP + H+ in the cytosol. 4-(cytidine 5'-diphospho)-2-C-methyl-D-erythritol kinase (EC 2.7.1.148), encoded by ZS_bin_24_GM000039.
- 2-phospho-4-(cytidine 5'-diphospho)-2-C-methyl-D-erythritol → 2-C-methyl-D-erythritol 2,4-cyclodiphosphate + CMP in the cytosol. 2-C-methyl-D-erythritol 2,4-cyclodiphosphate synthase (EC 4.6.1.12), encoded by ZS_bin_24_GM000392.
- 2-C-methyl-D-erythritol 2,4-cyclodiphosphate + NADH → 1-hydroxy-2-methyl-2-(E)-butenyl 4-diphosphate + H2O + NAD+ in the cytosol. 2C-methyl-D-erythritol 2,4 cyclodiphosphate dehydratase, encoded by ZS_bin_24_GM000571.
- 1-hydroxy-2-methyl-2-(E)-butenyl 4-diphosphate + H+ + NADH → Dimethylallyl diphosphate + H2O + NAD+ in the cytosol. 1-hydroxy-2-methyl-2-(E)-butenyl 4-diphosphate reductase (dmpp) (EC 1.17.1.2), no gene assigned.
- ATP + (R)-Pantothenate → D-4'-Phosphopantothenate + ADP + H+ in the cytosol. Pantothenate kinase (EC 2.7.1.33), encoded by ZS_bin_24_GM000982.
- D-4'-Phosphopantothenate + CTP + L-Cysteine → N-((R)-4-Phosphopantothenoyl)-L-cysteine + CMP + H+ + Diphosphate in the cytosol. Phosphopantothenate-cysteine ligase (EC 6.3.2.5), no gene assigned.
- N-((R)-4-Phosphopantothenoyl)-L-cysteine + H+ → CO2 + Pantetheine 4'-phosphate in the cytosol. Phosphopantothenoylcysteine decarboxylase (EC 4.1.1.36), no gene assigned.
- ATP + H+ + Pantetheine 4'-phosphate → Dephospho-CoA + Diphosphate in the cytosol. Pantetheine-phosphate adenylyltransferase (EC 2.7.7.3), encoded by ZS_bin_24_GM000090.
- ATP + Dephospho-CoA → ADP + CoA + H+ in the cytosol. Dephospho-CoA kinase (EC 2.7.1.24), encoded by ZS_bin_24_GM000126.
- ATP + Riboflavin C17H20N4O6 → ADP + FMN C17H19N4O9P + H+ in the cytosol. Riboflavin kinase (EC 2.7.1.26), encoded by ZS_bin_24_GM000378.
- ATP + FMN C17H19N4O9P + H+ → FAD + Diphosphate in the cytosol. FMN adenylyltransferase (EC 2.7.7.2), encoded by ZS_bin_24_GM000378.
- 2 H2O + Thiamine diphosphate → H+ + 2 Phosphate + Thiamin in the cytosol. Acidphosphatase (EC 3.1.3.2), no gene assigned.

Genes: ZS_bin_24_GM000623, ZS_bin_24_GM001021, ZS_bin_24_GM000039, ZS_bin_24_GM000126, ZS_bin_24_GM000573, ZS_bin_24_GM000066, ZS_bin_24_GM000586, ZS_bin_24_GM000378, ZS_bin_24_GM000198, ZS_bin_24_GM000880, ZS_bin_24_GM000105, ZS_bin_24_GM000934, ZS_bin_24_GM000571, ZS_bin_24_GM000392, ZS_bin_24_GM000313, ZS_bin_24_GM000822, ZS_bin_24_GM000057, ZS_bin_24_GM000031, ZS_bin_24_GM000982, ZS_bin_24_GM000090, ZS_bin_24_GM000575

Subsystem: Cofactor and Prosthetic Group Biosynthesis